2775506928_genes (wtscott31/megasphaera-mjr8396c-gem): D-galactarate degradation II
Organism: an organism or community that the file does not name
3 reactions and 4 genes.

1. galactarate hydro-lyase (5-dehydro-4-deoxy-D-glucarate-forming), EC 4.2.1.42
   D-Mucic acid -> H2O + 5-Dehydro-4-deoxy-D-glucarate  (cytosol)
   Genes: 2776381458 or 2776381906
   KEGG R05608; MetaNetX MNXR99955

2. 5-Dehydro-4-deoxy-D-glucarate hydro-lyase (decarboxylating), EC 4.2.1.41
   H+ + 5-Dehydro-4-deoxy-D-glucarate -> H2O + CO2 + 2,5-Dioxopentanoate  (cytosol)
   KEGG R02279; MetaNetX MNXR107425

3. 2,5-dioxopentanoate:NADP+ 5-oxidoreductase, EC 1.2.1.3
   H2O + NADP + 2,5-Dioxopentanoate <-> 2 H+ + NADPH + 2-Oxoglutarate  (cytosol)
   Genes: 2776383028 or 2776383276
   KEGG R00264; MetaNetX MNXR106443

Genes: 2776383028, 2776383276, 2776381458, 2776381906